Shewanella_sp._MR-4_SEED_model (yw595/SEED): Coenzyme B12 biosynthesis
Organism: Shewanella sp.
6 reactions and 3 genes.

1. adenosylcobyric acid:(R)-1-aminopropan-2-ol ligase (ADP-forming), EC 6.3.1.10
   ATP + 1-Aminopropan-2-ol + Adenosylcobyric acid <=> ADP + Phosphate + H+ + Adenosyl cobinamide  (cytosol)
   Genes: peg.2989

2. Adenosyl cobinamide kinase, EC 2.7.1.156
   ATP + Adenosyl cobinamide <=> ADP + H+ + Adenosyl cobinamide phosphate  (cytosol)
   Genes: peg.878

3. adenosylcobyric acid:(R)-1-aminopropan-2-yl phosphate ligase, EC 6.3.1.10
   ATP + (R)-1-Aminopropan-2-yl phosphate + Adenosylcobyric acid <=> ADP + Phosphate + 2 H+ + Adenosyl cobinamide phosphate  (cytosol)
   Genes: peg.2989

4. rxn04413, EC 2.7.1.156
   GTP + Adenosyl cobinamide <=> GDP + H+ + Adenosyl cobinamide phosphate  (cytosol)
   Genes: peg.878

5. ATP:cobinamide Cobeta-adenosyltransferase, EC 2.5.1.17
   ATP + Cobinamide <=> Triphosphate + Adenosyl cobinamide  (cytosol)
   Genes: peg.880

6. cob(I)alamin adenosyltransferase, EC 2.5.1.17
   ATP + Cbl <=> Calomide + Triphosphate  (cytosol)
   Genes: peg.880

Genes: peg.878, peg.2989, peg.880